Histidine metabolism in an organism or community that the file does not name
Subsystem of NGO_557 (aimeepotter/Gc_GENRE_2022), a genome-scale metabolic model of an organism or community that the file does not name. It holds 10 reactions and 13 genes.
The model file names no subsystems; reactions are grouped by the subsystem or pathway that their identifiers have in BiGG, VMH, KEGG or MetaCyc, so a group may be only a fragment of its pathway.

1. Phosphoribosylpyrophosphate synthetase, EC 2.7.6.1
   ATP + alpha-D-Ribose-5-phosphate <=> AMP + 5-Phospho-alpha-D-ribose-1-diphosphate  (cytosol)
   Genes: NGO0441

2. ATP phosphoribosyltransferase, EC 2.4.2.17
   ATP + 5-Phospho-alpha-D-ribose-1-diphosphate => Diphosphate + 1-5-Phosphoribosyl-ATP + H  (cytosol)
   Genes: NGO1238 and (Blank or NGO0397)

3. Phosphoribosyl-ATP pyrophosphatase, EC 3.6.1.31
   H2O + 1-5-Phosphoribosyl-ATP => H + Diphosphate + 1-5-Phosphoribosyl-AMP  (cytosol)
   Genes: NGO0185

4. Phosphoribosyl-AMP cyclohydrolase, EC 3.5.4.19
   H2O + 1-5-Phosphoribosyl-AMP => 1-5-Phosphoribosyl-5-5-phosphoribosylamino-methylideneaminoimidazole-4-carboxamide  (cytosol)
   Genes: NGO0210

5. 1-(5-phosphoribosyl)-5-[(5-phosphoribosylamino)methylideneamino)imidazole-4-carboxamide isomerase, EC 5.3.1.16
   1-5-Phosphoribosyl-5-5-phosphoribosylamino-methylideneaminoimidazole-4-carboxamide <=> 5-5-phospho-1-deoxyribulos-1-ylamino-methylideneamino-1-5-phosphoribosyl-imidazole-4-carboxamide  (cytosol)
   Genes: NGO0212

6. Imidazole-glycerol-3-phosphate synthase, EC 2.4.2.-, 4.1.3.-, 4.3.2.
   L-Glutamine + 5-5-phospho-1-deoxyribulos-1-ylamino-methylideneamino-1-5-phosphoribosyl-imidazole-4-carboxamide => 5-Amino-1-5-Phospho-D-ribosyl-imidazole-4-carboxamide + D-erythro-1-Imidazol-4-yl-glycerol-3-phosphate + L-Glutamate + H  (cytosol)
   Genes: NGO0213 and NGO0211

7. Imidazoleglycerol-phosphate dehydratase, EC 4.2.1.19
   D-erythro-1-Imidazol-4-yl-glycerol-3-phosphate => H2O + 3-Imidazol-4-yl-2-oxopropyl-phosphate  (cytosol)
   Genes: NGO1242

8. Histidinol-phosphate transaminase, EC 2.6.1.9
   L-Glutamate + 3-Imidazol-4-yl-2-oxopropyl-phosphate => 2-Oxoglutarate + L-Histidinol-phosphate  (cytosol)
   Genes: NGO1241

9. Histidinol-phosphatase, EC 3.1.3.15
   H2O + L-Histidinol-phosphate => L-Histidinol + Phosphate  (cytosol)
   Genes: Orphan

10. Histidinol dehydrogenase, EC 1.1.1.23
   H2O + L-Histidinol + 2 Nicotinamide-adenine-dinucleotide => 3 H + L-Histidine + 2 Nicotinamide-adenine-dinucleotide--reduced  (cytosol)
   Genes: NGO1240

Genes: NGO1238, Blank, NGO0397, NGO1240, Orphan, NGO1241, NGO0213, NGO0211, NGO1242, NGO0210, NGO0185, NGO0212, NGO0441